Cardiolipin Biosynthesis CL(15:0/18:0/18:2(9Z,11Z)/a-25:0) (SMP0221783)

Organism: Homo sapiens
Category: Metabolic

Summary:
Cardiolipin (CL) is an important component of the inner mitochondrial membrane where it constitutes about 20% of the total lipid composition. It is essential for the optimal function of numerous enzymes that are involved in mitochondrial energy metabolism (Wikipedia). Cardiolipin biosynthesis occurs mainly in the mitochondria, but there also exists an alternative synthesis route for CDP-diacylglycerol that takes place in the endoplasmic reticulum. This second route may supplement this pathway. All membrane-localized enzymes are coloured dark green in the image. First, dihydroxyacetone phosphate (or glycerone phosphate) from glycolysis is used by the cytosolic enzyme glycerol-3-phosphate dehydrogenase [NAD(+)] to synthesize sn-glycerol 3-phosphate. Second, the mitochondrial outer membrane enzyme glycerol-3-phosphate acyltransferase esterifies an acyl-group to the sn-1 position of sn-glycerol 3-phosphate to form 1-acyl-sn-glycerol 3-phosphate (lysophosphatidic acid or LPA). Third, the enzyme 1-acyl-sn-glycerol-3-phosphate acyltransferase converts LPA into phosphatidic acid (PA or 1,2-diacyl-sn-glycerol 3-phosphate) by esterifying an acyl-group to the sn-2 position of the glycerol backbone. PA is then transferred to the inner mitochondrial membrane to continue cardiolipin synthesis. Fourth, magnesium-dependent phosphatidate cytidylyltransferase catalyzes the conversion of PA into CDP-diacylglycerol. Fifth, CDP-diacylglycerol--glycerol-3-phosphate 3-phosphatidyltransferase synthesizes phosphatidylglycerophosphate (PGP). Sixth, phosphatidylglycerophosphatase and protein-tyrosine phosphatase dephosphorylates PGP to form phosphatidylglycerol (PG). Last, cardiolipin synthase catalyzes the synthesis of cardiolipin by transferring a phosphatidyl group from a second CDP-diacylglycerol to PG. It requires a divalent metal cation cofactor.

Proteins:
Glycerol-3-phosphate dehydrogenase [NAD(+)], cytoplasmic (GPD1, P21695); 1-Acyl-sn-glycerol-3-phosphate acyltransferase epsilon (AGPAT5, Q9NUQ2); Phosphatidate cytidylyltransferase 2 (CDS2, O95674); CDP-diacylglycerol--glycerol-3-phosphate 3-phosphatidyltransferase, mitochondrial (PGS1, Q32NB8); Phosphatidylglycerophosphatase and protein-tyrosine phosphatase 1 (PTPMT1, Q8WUK0); Cardiolipin synthase (CRLS1, Q9UJA2)

Metabolites:
CDP-DG(15:0/15:0); Cytidine monophosphate; Cytidine triphosphate; Dihydroxyacetone phosphate; Glycerol 3-phosphate; LysoPA(15:0/0:0); NAD; NADH; Oleoyl-CoA; PA(15:0/15:0); PG(16:0/16:0); PGP(15:0/15:0); Tetradecanoyl-CoA 

Reactions among these elements:
1. Dihydroxyacetone phosphate + NADH => Glycerol 3-phosphate + NAD; catalyst: Glycerol-3-phosphate dehydrogenase [NAD(+)], cytoplasmic (GPD1)
2. CDP-DG(15:0/15:0) + Glycerol 3-phosphate => PGP(15:0/15:0) + Cytidine monophosphate; catalyst: CDP-diacylglycerol--glycerol-3-phosphate 3-phosphatidyltransferase, mitochondrial

References:
PMID 16678169, PMID 21173190, PMID 22409430, PMID 18238778, PMID 24549054, PMID 7772607, PMID 14702039, PMID 17974005